Propanoate metabolism in Anaerobaculum mobile (strain ATCC BAA-54 / DSM 13181 / NGA)
Subsystem of Path2Models BMID000000142336, a genome-scale metabolic model of Anaerobaculum mobile (strain ATCC BAA-54 / DSM 13181 / NGA). It holds 9 reactions and 14 genes.
The model assigns no subsystems; reactions are grouped by the KEGG pathway of their KEGG reaction, so a group may be only a fragment of its pathway. Arrows are two-way because the pipeline did not curate directions.

1. (R)-Methylmalonyl-CoA CoA-carbonylmutase (MNXR3604_i), EC 5.4.99.2
   succinyl-CoA(5-) <=> (R)-methylmalonyl-CoA(5-)  (intracellular)
   Genes: Anamo_2044 or Anamo_2045

2. Methylmalonyl-CoA epimerase (MNXR3601_i), EC 5.1.99.1
   (R)-methylmalonyl-CoA(5-) <=> (S)-methylmalonyl-CoA(5-)  (intracellular)
   Genes: Anamo_2043

3. glycerone-phosphate phosphate-lyase (methylglyoxal-forming) (MNXR3520_i), EC 4.2.3.3
   methylglyoxal + phosphate <=> glycerone phosphate  (intracellular)
   Genes: Anamo_0092

4. ATP:propanoate phosphotransferase (MNXR4375_i), EC 2.7.2.1, 2.7.2.15
   ATP + propionate <=> propanoyl phosphate + ADP  (intracellular)
   Genes: Anamo_0610

5. propanoyl-CoA:phosphate propanoyltransferase (MNXR4501_i), EC 2.3.1.8, 2.3.1.n10
   CoA + propanoyl phosphate <=> propionyl-CoA(4-) + phosphate  (intracellular)
   Genes: Anamo_0121

6. propanal:NAD+ oxidoreductase (CoA-acylating) (MNXR3606_i), EC 1.2.1.10, 1.2.1.27
   H(+) + NADH(2-) + propionyl-CoA(4-) <=> CoA + NAD(+) + propanal  (intracellular)
   Genes: Anamo_0127

7. propane-1,2-diol hydro-lyase (MNXR7633_i), EC 4.2.1.28
   H2O + propanal <=> propane-1,2-diol  (intracellular)
   Genes: Anamo_0114 or Anamo_0115 or Anamo_0116

8. propanoyl-CoA:formate C-propanoyltransferase (MNXR3938_i), EC 2.3.1.54
   formate + propionyl-CoA(4-) <=> CoA + 2-oxobutanoate  (intracellular)
   Genes: Anamo_1952

9. 2-oxobutanoate:ferredoxin 2-oxidoreductase (CoA-propanoylating) (MNXR6978_i), EC 1.2.7.1, 1.2.7.2
   2 H(+) + CO(2) + 2 reduced ferredoxin + propionyl-CoA(4-) <=> CoA + 2-oxobutanoate + 2 oxidized ferredoxin  (intracellular)
   Genes: Anamo_1395 or Anamo_1396 or Anamo_1397